One subsystem of 469618.10 (emmamglass/PATHGENN), a genome-scale metabolic model of Fusobacterium varium ATCC 27725: 13 reactions and 21 genes.
The model file names no subsystems; reactions are grouped by the subsystem or pathway that their identifiers have in BiGG, VMH, KEGG or MetaCyc, so a group may be only a fragment of its pathway.
Gene identifiers with a prefix, such as fva:FV113G1_10300, appear to be sequence matches in KEGG and can belong to other species.

1. Ctp:Alpha-D-Glucose-1-Phosphate Cytidylyltransferase, EC 2.7.7.33
   CTP + Glucose-1-phosphate <=> CDP-glucose + PPi  (cytosol)
   Genes: fva:FV113G1_10300

2. Adenosine Diphosphate Glucose Pyrophosphorylase, EC 2.7.7.27
   ATP + Glucose-1-phosphate => ADPglucose + PPi  (cytosol)
   Genes: fva:FV113G1_07760 or fva:FV113G1_07770

3. R06212, EC 2.7.1.69
   Sucrose + Protein N-pros-phosphohistidine <=> 6-Phosphosucrose + Protein histidine  (cytosol)
   Genes: spat:A0O21_00855

4. Protein-N(pai)-phosphohistidine:sugar N(pai)-phosphotransferase, EC 2.7.1.69
   Maltose + Protein N-pros-phosphohistidine <=> maltose-6-phosphate + Protein histidine  (cytosol)
   Genes: fva:FV113G1_05210 or lsz:JCM16776_1699 or ful:C4N20_08450 or too:C7K38_07900 or ful:C4N20_15545 or ful:C4N20_03375 or fva:FV113G1_03950

5. Maltose-6'-phosphate 6-phosphoglucohydrolase, EC 3.2.1.122
   H2O + maltose-6-phosphate <=> ALPHA-D-GLUCOSE + 6-O-phosphonato-alpha-D-glucopyranose  (cytosol)
   Genes: ful:C4N20_08455 or fva:FV113G1_03940

6. Alpha,Alpha-Trehalose-6-Phosphate Phosphoglucohydrolase, EC 3.2.1.122
   H2O + Trehalose 6-phosphate <=> ALPHA-D-GLUCOSE + 6-O-phosphonato-alpha-D-glucopyranose  (cytosol)
   Genes: ful:C4N20_08455 or fva:FV113G1_03940

7. rxn11965, EC 2.7.1.69
   TRHL + Protein N-pros-phosphohistidine <=> Trehalose 6-phosphate + Protein histidine  (cytosol)
   Genes: lsz:JCM16776_1699 or ful:C4N20_15545

8. Hexokinase, EC 2.7.1.1, 2.7.1.4
   FRUCTOSE + ATP <=> ADP + H+ + 6-O-phosphonato-beta-D-fructofuranose  (cytosol)
   Genes: fva:FV113G1_03150

9. 1,4-alpha-D-Glucan:orthophosphate alpha-D-glucosyltransferase, EC 2.4.1.1
   Amylose + Glucose-1-phosphate <=> Starch + Phosphate  (cytosol)
   Genes: fva:FV113G1_07790 or let:O77CONTIG1_04657 or fva:FV113G1_07800 or pfu:PF1108

10. beta-D-Glucose 1-phosphate 1,6-phosphomutase, EC 5.4.2.6
   beta-D-Glucose 1-phosphate <=> beta-D-Glucose 6-phosphate  (cytosol)
   Genes: cbei:LF65_01915

11. UDP glucuronic epimerase, EC 5.1.3.6
   UDPglucuronate <=> UDPgalacturonate  (cytosol)
   Genes: fva:FV113G1_10710

12. D-Glucoside glucohydrolase, EC 3.2.1.21
   D-Glucoside + H2O <=> ROH + D-Glucose  (cytosol)
   Genes: now:GBF35_11770

13. Cellobiose Glucohydrolase, EC 3.2.1.21
   CELB + H2O <=> 2 beta-D-Glucose  (cytosol)
   Genes: now:GBF35_11770

Genes: fva:FV113G1_10300, fva:FV113G1_07760, fva:FV113G1_07770, spat:A0O21_00855, fva:FV113G1_03150, fva:FV113G1_05210, lsz:JCM16776_1699, ful:C4N20_08450, too:C7K38_07900, ful:C4N20_15545, ful:C4N20_03375, fva:FV113G1_03950, fva:FV113G1_07790, let:O77CONTIG1_04657, fva:FV113G1_07800, pfu:PF1108, cbei:LF65_01915, fva:FV113G1_10710, now:GBF35_11770, ful:C4N20_08455, fva:FV113G1_03940

Subsystem: Starch and sucrose metabolism